Cardiolipin Biosynthesis CL(i-12:0/a-15:0/i-12:0/i-17:0)[rac] (SMP0415617)

Organism: Mus musculus
Category: Metabolite Pathway / Metabolic

Description
Cardiolipin (CL) is an important component of the inner mitochondrial membrane where it constitutes about 20% of the total lipid composition. It is essential for the optimal function of numerous enzymes that are involved in mitochondrial energy metabolism (Wikipedia). Cardiolipin biosynthesis occurs mainly in the mitochondria, but there also exists an alternative synthesis route for CDP-diacylglycerol that takes place in the endoplasmic reticulum. This second route may supplement this pathway. All membrane-localized enzymes are coloured dark green in the image. First, dihydroxyacetone phosphate (or glycerone phosphate) from glycolysis is used by the cytosolic enzyme glycerol-3-phosphate dehydrogenase [NAD(+)] to synthesize sn-glycerol 3-phosphate. Second, the mitochondrial outer membrane enzyme glycerol-3-phosphate acyltransferase esterifies an acyl-group to the sn-1 position of sn-glycerol 3-phosphate to form 1-acyl-sn-glycerol 3-phosphate (lysophosphatidic acid or LPA). Third, the enzyme 1-acyl-sn-glycerol-3-phosphate acyltransferase converts LPA into phosphatidic acid (PA or 1,2-diacyl-sn-glycerol 3-phosphate) by esterifying an acyl-group to the sn-2 position of the glycerol backbone. PA is then transferred to the inner mitochondrial membrane to continue cardiolipin synthesis. Fourth, magnesium-dependent phosphatidate cytidylyltransferase catalyzes the conversion of PA into CDP-diacylglycerol. Fifth, CDP-diacylglycerol--glycerol-3-phosphate 3-phosphatidyltransferase synthesizes phosphatidylglycerophosphate (PGP). Sixth, phosphatidylglycerophosphatase and protein-tyrosine phosphatase dephosphorylates PGP to form phosphatidylglycerol (PG). Last, cardiolipin synthase catalyzes the synthesis of cardiolipin by transferring a phosphatidyl group from a second CDP-diacylglycerol to PG. It requires a divalent metal cation cofactor.

Reactions among these elements
1. Dihydroxyacetone phosphate + NADH => Glycerol 3-phosphate + NAD; catalysed by Glycerol-3-phosphate dehydrogenase [NAD(+)], cytoplasmic (Gpd1)
2. Isododecanoyl-CoA + Glycerol 3-phosphate => Coenzyme A + LysoPA(i-12:0/0:0); catalysed by Glycerol-3-phosphate acyltransferase
3. LysoPA(i-12:0/0:0) + Anteisopentadecanoyl-CoA => PA(i-12:0/a-15:0) + Coenzyme A; catalysed by 1-Acyl-sn-glycerol-3-phosphate acyltransferase epsilon
4. Cytidine triphosphate + PA(i-12:0/a-15:0) => Pyrophosphate + CDP-DG(i-12:0/a-15:0); catalysed by Phosphatidate cytidylyltransferase 2
5. CDP-DG(i-12:0/a-15:0) + Glycerol 3-phosphate => PGP(i-12:0/a-15:0) + Cytidine monophosphate; catalysed by CDP-diacylglycerol--glycerol-3-phosphate 3-phosphatidyltransferase, mitochondrial

Proteins
Glycerol-3-phosphate dehydrogenase [NAD(+)], cytoplasmic (Gpd1, P13707); Glycerol-3-phosphate dehydrogenase [NAD(+)], cytoplasmic (Gpd1, Q5DTS5); 1-Acyl-sn-glycerol-3-phosphate acyltransferase epsilon (Agpat5, Q9D1E8); 1-acyl-sn-glycerol-3-phosphate acyltransferase epsilon (Agpat5, Q8CGN6); Phosphatidate cytidylyltransferase 2 (Cds2, Q99L43); Phosphatidate cytidylyltransferase 2 (Cds2, Q6NSU1); CDP-diacylglycerol--glycerol-3-phosphate 3-phosphatidyltransferase, mitochondrial (Pgs1, Q8BHF7); CDP-diacylglycerol--glycerol-3-phosphate 3-phosphatidyltransferase, mitochondrial (Pgs1, Q8R4R7); Phosphatidylglycerophosphatase and protein-tyrosine phosphatase 1 (Ptpmt1, Q66GT5); Phosphatidylglycerophosphatase and protein-tyrosine phosphatase 1 (Ptpmt1, Q9D622); Glycerol-3-phosphate acyltransferase; Cardiolipin synthase

Genes in the diagram
Gpam, Crls1

Metabolites
Anteisopentadecanoyl-CoA; CDP-DG(i-12:0/a-15:0); CDP-DG(i-12:0/i-17:0); Coenzyme A; Cytidine monophosphate; Cytidine triphosphate; Dihydroxyacetone phosphate; Glycerol 3-phosphate; Hydrogen Ion; Isododecanoyl-CoA; LysoPA(i-12:0/0:0); NAD; NADH; PA(i-12:0/a-15:0); PG(16:0/16:0); PGP(i-12:0/a-15:0); Phosphate; Pyrophosphate; Water

References
PMID 3027100, PMID 3755721, PMID 3015943, PMID 1721057, PMID 16682971, PMID 16141072